Valine, leucine and isoleucine biosynthesis in Microcystis aeruginosa PCC 7941
Subsystem of Microcystis_aeruginosa_PCC_7941_net_KBase_model (jackmeersman/ComputationalBiologyResearch), a genome-scale metabolic model of Microcystis aeruginosa PCC 7941. It holds 10 reactions and 7 genes.
The model file names no subsystems; reactions are grouped by the subsystem or pathway that their identifiers have in BiGG, VMH, KEGG or MetaCyc, so a group may be only a fragment of its pathway.

1. acetyl CoA 3 methyl 2 oxobutanoate C acetyltransferase thioester hydrolysing carboxymethyl forming, EC 2.3.3.13, 4.1.3.12
   H2O + Acetyl-CoA + 3-Methyl-2-oxobutanoate => CoA + H+ + 2-Isopropylmalate  (cytosol_0)
   Genes: kb|g.26112.CDS.4216

2. 2-Isopropylmalate hydro-lyase, EC 4.2.1.33
   2-Isopropylmalate <=> H2O + 2-Isopropylmaleate  (cytosol_0)
   Genes: ((kb|g.26112.CDS.4203)) or ((kb|g.26112.CDS.3276 or kb|g.26112.CDS.1483)) or ((kb|g.26112.CDS.4203) and (kb|g.26112.CDS.3276 or kb|g.26112.CDS.1483))

3. 3-Isopropylmalate hydro-lyase, EC 4.2.1.33
   3-Isopropylmalate <=> H2O + 2-Isopropylmaleate  (cytosol_0)
   Genes: ((kb|g.26112.CDS.4203)) or ((kb|g.26112.CDS.3276 or kb|g.26112.CDS.1483)) or ((kb|g.26112.CDS.1483 or kb|g.26112.CDS.3276) and (kb|g.26112.CDS.4203))

4. (S)-2-Aceto-2-hydroxybutanoate:NADP+ oxidoreductase (isomerizing), EC 1.1.1.86, 5.4.99.3
   2-Aceto-2-hydroxybutanoate <=> (R)-3-Hydroxy-3-methyl-2-oxopentanoate  (cytosol_0)
   Genes: ((kb|g.26112.CDS.442)) or ((kb|g.26112.CDS.442))

5. 2 3 Dihydroxy 3 methylpentanoate NADP oxidoreductase isomerizing, EC 1.1.1.86
   NADP + 2,3-Dihydroxy-3-methylvalerate <=> NADPH + H+ + (R)-3-Hydroxy-3-methyl-2-oxopentanoate  (cytosol_0)
   Genes: ((kb|g.26112.CDS.442)) or ((kb|g.26112.CDS.442))

6. 3-Isopropylmalate:NAD+ oxidoreductase, EC 1.1.1.85
   NAD + 3-Isopropylmalate <=> NADH + H+ + 2-isopropyl-3-oxosuccinate  (cytosol_0)
   Genes: ((kb|g.26112.CDS.1202)) or ((kb|g.26112.CDS.1202))

7. 2-Oxo-4-methyl-3-carboxypentanoate decarboxylation
   H+ + 2-isopropyl-3-oxosuccinate => CO2 + 4MOP  (cytosol_0)
   Genes: kb|g.26112.CDS.1202

8. 2 3 Dihydroxy 3 methylpentanoate hydro lyase, EC 4.2.1.9
   2,3-Dihydroxy-3-methylvalerate => H2O + 3MOP  (cytosol_0)
   Genes: kb|g.26112.CDS.552

9. 2R 3S 3 methylmalate NAD oxidoreductase, EC 1.1.1.85
   NADH + CO2 + 2-Oxobutyrate <=> NAD + D-erythro-3-Methylmalate  (cytosol_0)
   Genes: kb|g.26112.CDS.1202

10. 2 3 Dihydroxy 3 methylbutanoate NADP oxidoreductase isomerizing, EC 1.1.1.86
   NADP + 2,3-Dihydroxy-isovalerate <=> NADPH + H+ + 2-Oxo-3-hydroxyisovalerate  (cytosol_0)
   Genes: ((kb|g.26112.CDS.442)) or ((kb|g.26112.CDS.442))